One subsystem of S. cerevisiae genome-scale model (Sophlechim/Modelagem-in-silico-de-plataformas-microbianas-em-escala-gen-mica), a genome-scale metabolic model of Saccharomyces cerevisiae S288C: 7 reactions and 7 genes.

- alpha-D-glucose 6-phosphate_C6H13O9P + UDP-glucose_C15H24N2O17P2 -> alpha,alpha'-trehalose 6-phosphate_C12H23O14P + UDP_C9H14N2O12P2 in the cytosol. Trehalose-6-phosphate synthase (EC 2.4.1.15), encoded by TPS1 [YBR126C].
- alpha,alpha'-trehalose 6-phosphate_C12H23O14P -> alpha,alpha-trehalose_C12H22O11 + phosphate_H3O4P in the cytosol. Trehalose-phosphatase (EC 3.1.3.12), encoded by TPS2 [YDR074W].
- alpha,alpha-trehalose_C12H22O11 -> 2 alpha-D-glucose_C6H12O6 in the cytosol. Vacuolar acid trehalase (EC 3.2.1.28), encoded by ATH1 [YPR026W].
- alpha,alpha-trehalose_C12H22O11 -> 2 alpha-D-glucose_C6H12O6 in the cytosol. Probable trehalase (EC 3.2.1.28), encoded by NTH2 [YBR001C].
- alpha,alpha-trehalose_C12H22O11 -> 2 alpha-D-glucose_C6H12O6 in the cytosol. Neutral trehalase (EC 3.2.1.28), encoded by NTH1 [YDR001C].
- alpha-D-glucose 6-phosphate_C6H13O9P + UDP-glucose_C15H24N2O17P2 -> alpha,alpha'-trehalose 6-phosphate_C12H23O14P + UDP_C9H14N2O12P2 in the cytosol. Trehalose synthase complex regulatory subunit TSL1, encoded by TSL1 [YML100W].
- alpha-D-glucose 6-phosphate_C6H13O9P + UDP-glucose_C15H24N2O17P2 -> alpha,alpha'-trehalose 6-phosphate_C12H23O14P + UDP_C9H14N2O12P2 in the cytosol. Trehalose synthase complex regulatory subunit TPS3 (EC 2.4.1.15), encoded by TPS3 [YMR261C].

Genes: TPS1, TSL1, TPS3, TPS2, ATH1, NTH2, NTH1

Subsystem: Trehalose metabolism